One subsystem of AGORA2 Fusobacterium necrophorum D12, a genome-scale metabolic model of Fusobacterium necrophorum D12, version 2.01: 260 reactions (part 2 of 2).

- glycine betaine [extracellular space] ⇌ glycine betaine [periplasm]. glycine betaine diffusion extracellular to periplasm, no gene assigned.
- ATP [cytosol] + glycine betaine [periplasm] + H2O [cytosol] → ADP [cytosol] + glycine betaine [cytosol] + H+ [cytosol] + phosphate [cytosol]. Glycine betaine transport via ABC system, periplasmatic, no gene assigned.
- Gly-Cys [extracellular space] ⇌ Gly-Cys [periplasm]. Gly-Cys diffusion extracellular to periplasm, no gene assigned.
- ATP [cytosol] + Gly-Cys [periplasm] + H2O [cytosol] → ADP [cytosol] + Gly-Cys [cytosol] + H+ [cytosol] + phosphate [cytosol]. Gly-Cys ABC transporter, periplasmatic, no gene assigned.
- Glycerol [extracellular space] ⇌ Glycerol [periplasm]. Glycerol diffusion extracellular to periplasm, no gene assigned.
- Glycerol [cytosol] ⇌ Glycerol [periplasm]. Glycerol Transport via Channel, periplasmatic, no gene assigned.
- Glycyl-L-glutamine [extracellular space] ⇌ Glycyl-L-glutamine [periplasm]. Glycyl-L-glutamine diffusion extracellular to periplasm, no gene assigned.
- ATP [cytosol] + Glycyl-L-glutamine [periplasm] + H2O [cytosol] → ADP [cytosol] + Glycyl-L-glutamine [cytosol] + H+ [cytosol] + phosphate [cytosol]. Glycyl-L-glutamine transport via ABC system, periplasmatic, no gene assigned.
- Glycyl-L-glutamate [extracellular space] ⇌ Glycyl-L-glutamate [periplasm]. Glycyl-L-glutamate diffusion extracellular to periplasm, no gene assigned.
- ATP [cytosol] + Glycyl-L-glutamate [periplasm] + H2O [cytosol] → ADP [cytosol] + Glycyl-L-glutamate [cytosol] + H+ [cytosol] + phosphate [cytosol]. Glycyl-L-glutamate transport via ABC system, periplasmatic, no gene assigned.
- Glycylleucine [extracellular space] ⇌ Glycylleucine [periplasm]. Glycylleucine diffusion extracellular to periplasm, no gene assigned.
- Glycylleucine [periplasm] + H+ [periplasm] → Glycylleucine [cytosol] + H+ [cytosol]. Transport of Glycylleucine by the Apical Pept1 Amino Acid Transporters, periplasmatic, no gene assigned.
- Glycyl-L-methionine [extracellular space] ⇌ Glycyl-L-methionine [periplasm]. Glycyl-L-methionine diffusion extracellular to periplasm, no gene assigned.
- ATP [cytosol] + Glycyl-L-methionine [periplasm] + H2O [cytosol] → ADP [cytosol] + Glycyl-L-methionine [cytosol] + H+ [cytosol] + phosphate [cytosol]. Glycyl-L-methionine transport via ABC system, periplasmatic, no gene assigned.
- Glycylphenylalanine [extracellular space] ⇌ Glycylphenylalanine [periplasm]. Glycylphenylalanine diffusion extracellular to periplasm, no gene assigned.
- ATP [cytosol] + Glycylphenylalanine [periplasm] + H2O [cytosol] → ADP [cytosol] + Glycylphenylalanine [cytosol] + H+ [cytosol] + phosphate [cytosol]. Glycyl-L-phenylalanine transport via ABC system, periplasmatic, no gene assigned.
- Glycylproline [extracellular space] ⇌ Glycylproline [periplasm]. Glycylproline diffusion extracellular to periplasm, no gene assigned.
- ATP [cytosol] + Glycylproline [periplasm] + H2O [cytosol] → ADP [cytosol] + Glycylproline [cytosol] + H+ [cytosol] + phosphate [cytosol]. Glycyl-L-proline transport via ABC system, periplasmatic, no gene assigned.
- Glycyl-L-tyrosine [extracellular space] ⇌ Glycyl-L-tyrosine [periplasm]. Glycyl-L-tyrosine diffusion extracellular to periplasm, no gene assigned.
- ATP [cytosol] + Glycyl-L-tyrosine [periplasm] + H2O [cytosol] → ADP [cytosol] + Glycyl-L-tyrosine [cytosol] + H+ [cytosol] + phosphate [cytosol]. Glycyl-L-tyrosine transport via ABC system, periplasmatic, no gene assigned.
- Glycine [extracellular space] ⇌ Glycine [periplasm]. Glycine diffusion extracellular to periplasm, no gene assigned.
- Glycine [periplasm] + Sodium [periplasm] ⇌ Glycine [cytosol] + Sodium [cytosol]. glycine reversible transport via sodium symport, periplasmatic, no gene assigned.
- H2O [extracellular space] ⇌ H2O [periplasm]. Water diffusion extracellular to periplasm, no gene assigned.
- H2O [periplasm] ⇌ H2O [cytosol]. H2O Transport via Diffusion, periplasmatic, no gene assigned.
- Hydrogen sulfide [extracellular space] ⇌ Hydrogen sulfide [periplasm]. Hydrogen sulfide diffusion extracellular to periplasm, no gene assigned.
- Hydrogen sulfide [periplasm] ⇌ Hydrogen sulfide [cytosol]. h2s transport (diffusion), periplasmatic, no gene assigned.
- ATP [cytosol] + H2O [cytosol] + Hg2+ [cytosol] → ADP [cytosol] + H+ [cytosol] + Hg2+ [periplasm] + phosphate [cytosol]. Mercury (Hg+2) ABC transporter, periplasmatic, no gene assigned.
- Hg2+ [extracellular space] ⇌ Hg2+ [periplasm]. Hg2+ diffusion extracellular to periplasm, no gene assigned.
- L-histidine [extracellular space] ⇌ L-histidine [periplasm]. L-histidine diffusion extracellular to periplasm, no gene assigned.
- H+ [periplasm] + L-histidine [periplasm] ⇌ H+ [cytosol] + L-histidine [cytosol]. L-histidine reversible transport via proton symport, periplasmatic, no gene assigned.
- Hypoxanthine [extracellular space] ⇌ Hypoxanthine [periplasm]. Hypoxanthine diffusion extracellular to periplasm, no gene assigned.
- Hypoxanthine [periplasm] → Hypoxanthine [cytosol]. Hypoxanthine transport irreversible, periplasmatic, no gene assigned.
- H+ [extracellular space] ⇌ H+ [periplasm]. proton diffusion extracellular to periplasm, no gene assigned.
- L-isoleucine [extracellular space] ⇌ L-isoleucine [periplasm]. L-isoleucine diffusion extracellular to periplasm, no gene assigned.
- ATP [cytosol] + H2O [cytosol] + L-isoleucine [periplasm] → ADP [cytosol] + H+ [cytosol] + L-isoleucine [cytosol] + phosphate [cytosol]. L-isoleucine transport via ABC system, periplasmatic, no gene assigned.
- H+ [periplasm] + L-isoleucine [periplasm] ⇌ H+ [cytosol] + L-isoleucine [cytosol]. L-isoleucine reversible transport via proton symport, periplasmatic, no gene assigned.
- Indole [extracellular space] ⇌ Indole [periplasm]. Indole diffusion extracellular to periplasm, no gene assigned.
- H+ [periplasm] + Indole [periplasm] ⇌ H+ [cytosol] + Indole [cytosol]. Indole transport via proton symport, reversible, periplasmatic, no gene assigned.
- Inosine [extracellular space] ⇌ Inosine [periplasm]. Inosine diffusion extracellular to periplasm, no gene assigned.
- H+ [periplasm] + Inosine [periplasm] ⇌ H+ [cytosol] + Inosine [cytosol]. Inosine Transport in via Proton Symport, Reversible, periplasmatic, no gene assigned.
- Isocaproate [extracellular space] ⇌ Isocaproate [periplasm]. Isocaproate diffusion extracellular to periplasm, no gene assigned.
- H+ [periplasm] + Isocaproate [periplasm] ⇌ H+ [cytosol] + Isocaproate [cytosol]. Isocaproate transport via proton symport, periplasmatic, no gene assigned.
- potassium [extracellular space] ⇌ potassium [periplasm]. potassium diffusion extracellular to periplasm, no gene assigned.
- potassium [periplasm] ⇌ potassium [cytosol]. potassium transport via uniport reversible (facilitated diffusion), periplasmatic, no gene assigned.
- H+ [periplasm] + potassium [cytosol] → H+ [cytosol] + potassium [periplasm]. potassium proton antiporter irreversible, periplasmatic, no gene assigned.
- D-lactate [extracellular space] ⇌ D-lactate [periplasm]. D-lactate diffusion extracellular to periplasm, no gene assigned.
- H+ [periplasm] + D-lactate [periplasm] ⇌ H+ [cytosol] + D-lactate [cytosol]. D-Lactate Transport via Proton Symport, periplasmatic, no gene assigned.
- L-leucine [extracellular space] ⇌ L-leucine [periplasm]. L-leucine diffusion extracellular to periplasm, no gene assigned.
- ATP [cytosol] + H2O [cytosol] + L-leucine [periplasm] → ADP [cytosol] + H+ [cytosol] + L-leucine [cytosol] + phosphate [cytosol]. L-leucine transport via ABC system, periplasmatic, no gene assigned.
- H+ [periplasm] + L-leucine [periplasm] ⇌ H+ [cytosol] + L-leucine [cytosol]. L-leucine reversible transport via proton symport, periplasmatic, no gene assigned.
- L-lysine [extracellular space] ⇌ L-lysine [periplasm]. L-lysine diffusion extracellular to periplasm, no gene assigned.
- H+ [periplasm] + L-lysine [periplasm] ⇌ H+ [cytosol] + L-lysine [cytosol]. L-lysine reversible transport via proton symport, periplasmatic, no gene assigned.
- H+ [periplasm] + L-lysine [cytosol] → H+ [cytosol] + L-lysine [periplasm]. L-lysine transport out via proton antiport (cytoplasm to extracellular), periplasmatic, no gene assigned.
- Maltose [extracellular space] ⇌ Maltose [periplasm]. Maltose diffusion extracellular to periplasm, no gene assigned.
- Maltose [periplasm] + Phosphoenolpyruvate [cytosol] → Maltose 6-phosphate [cytosol] + Pyruvate [cytosol]. maltose transport via PEP:Pyr PTS, periplasmatic, no gene assigned.
- L-methionyl-L-alanine [extracellular space] ⇌ L-methionyl-L-alanine [periplasm]. L-methionyl-L-alanine diffusion extracellular to periplasm, no gene assigned.
- ATP [cytosol] + H2O [cytosol] + L-methionyl-L-alanine [periplasm] → ADP [cytosol] + H+ [cytosol] + L-methionyl-L-alanine [cytosol] + phosphate [cytosol]. L-methionyl-L-alanine transport via ABC system, periplasmatic, no gene assigned.
- L-methionine-R-sulfoxide [extracellular space] ⇌ L-methionine-R-sulfoxide [periplasm]. L-methionine-R-sulfoxide diffusion extracellular to periplasm, no gene assigned.
- ATP [cytosol] + H2O [cytosol] + L-methionine-R-sulfoxide [periplasm] → ADP [cytosol] + H+ [cytosol] + L-methionine-R-sulfoxide [cytosol] + phosphate [cytosol]. L-methionine R-oxide transport via ABC system, periplasmatic, no gene assigned.
- L-Methionine Sulfoxide [extracellular space] ⇌ L-Methionine Sulfoxide [periplasm]. L-Methionine Sulfoxide diffusion extracellular to periplasm, no gene assigned.
- ATP [cytosol] + H2O [cytosol] + L-Methionine Sulfoxide [periplasm] → ADP [cytosol] + H+ [cytosol] + L-Methionine Sulfoxide [cytosol] + phosphate [cytosol]. L-methionine S-oxide transport via ABC system, periplasmatic, no gene assigned.
- D-Methionine [extracellular space] ⇌ D-Methionine [periplasm]. D-Methionine diffusion extracellular to periplasm, no gene assigned.
- ATP [cytosol] + H2O [cytosol] + D-Methionine [periplasm] → ADP [cytosol] + H+ [cytosol] + D-Methionine [cytosol] + phosphate [cytosol]. D-methionine transport via ABC system, periplasmatic, no gene assigned.
- L-methionine [extracellular space] ⇌ L-methionine [periplasm]. L-methionine diffusion extracellular to periplasm, no gene assigned.
- ATP [cytosol] + H2O [cytosol] + L-methionine [periplasm] → ADP [cytosol] + H+ [cytosol] + L-methionine [cytosol] + phosphate [cytosol]. L-methionine transport via ABC system, periplasmatic, no gene assigned.
- magnesium [extracellular space] ⇌ magnesium [periplasm]. magnesium diffusion extracellular to periplasm, no gene assigned.
- ATP [cytosol] + H2O [cytosol] + magnesium [periplasm] → ADP [cytosol] + H+ [cytosol] + magnesium [cytosol] + phosphate [cytosol]. magnesium transport via ABC system, periplasmatic, no gene assigned.
- magnesium [cytosol] ⇌ magnesium [periplasm]. magnesium transport in/out via permease (no H+), periplasmatic, no gene assigned.
- Mn2+ [extracellular space] ⇌ Mn2+ [periplasm]. Mn2+ diffusion extracellular to periplasm, no gene assigned.
- ATP [cytosol] + H2O [cytosol] + Mn2+ [periplasm] → ADP [cytosol] + H+ [cytosol] + Mn2+ [cytosol] + phosphate [cytosol]. manganese transport via ABC system, periplasmatic, no gene assigned.
- Sodium [extracellular space] ⇌ Sodium [periplasm]. Sodium diffusion extracellular to periplasm, no gene assigned.
- H+ [cytosol] + Nicotinate [cytosol] ⇌ H+ [periplasm] + Nicotinate [periplasm]. Nicotinic acid transport by proton symport reversible, periplasmatic, no gene assigned.
- Nicotinate [extracellular space] ⇌ Nicotinate [periplasm]. Nicotinate diffusion extracellular to periplasm, no gene assigned.
- H+ [periplasm] + Sodium [cytosol] ⇌ H+ [cytosol] + Sodium [periplasm]. Sodium Proton Antiporter (H:Na Is 1:1), periplasmatic, no gene assigned.
- Nitrosochloramphenicol [extracellular space] ⇌ Nitrosochloramphenicol [periplasm]. Nitrosochloramphenicol diffusion extracellular to periplasm, no gene assigned.
- Nitrosochloramphenicol [periplasm] ⇌ Nitrosochloramphenicol [cytosol]. Nitrosochloramphenicol transport, reversible, hypothetical reaction, periplasmatic, no gene assigned.
- Ammonium [periplasm] ⇌ Ammonium [cytosol]. Transport of Ammonium ion, periplasmatic, no gene assigned.
- Ammonium [extracellular space] ⇌ Ammonium [periplasm]. Ammonium diffusion extracellular to periplasm, no gene assigned.
- Nitrazepam, Benzalin, Neozepam [extracellular space] ⇌ Nitrazepam, Benzalin, Neozepam [periplasm]. Nitrazepam, Benzalin, Neozepam diffusion extracellular to periplasm, no gene assigned.
- Nitrazepam, Benzalin, Neozepam [periplasm] ⇌ Nitrazepam, Benzalin, Neozepam [cytosol]. Nitrazepam transport, reversible, hypothetical reaction, periplasmatic, no gene assigned.
- O2 [extracellular space] ⇌ O2 [periplasm]. O2 diffusion extracellular to periplasm, no gene assigned.
- O2 [periplasm] ⇌ O2 [cytosol]. O2 Transport (Diffusion), periplasmatic, no gene assigned.
- Lead [extracellular space] ⇌ Lead [periplasm]. Lead diffusion extracellular to periplasm, no gene assigned.
- ATP [cytosol] + H2O [cytosol] + Lead [cytosol] → ADP [cytosol] + H+ [cytosol] + Lead [periplasm] + phosphate [cytosol]. Lead (Pb+2) ABC transporter, periplasmatic, no gene assigned.
- L-phenylalanine [extracellular space] ⇌ L-phenylalanine [periplasm]. L-phenylalanine diffusion extracellular to periplasm, no gene assigned.
- H+ [periplasm] + L-phenylalanine [periplasm] ⇌ H+ [cytosol] + L-phenylalanine [cytosol]. L-phenylalanine reversible transport via proton symport, periplasmatic, no gene assigned.
- ATP [cytosol] + H2O [cytosol] + phosphate [periplasm] → ADP [cytosol] + H+ [cytosol] + 2 phosphate [cytosol]. phosphate transport via ABC system, periplasmatic, no gene assigned.
- 3 Sodium [periplasm] + phosphate [periplasm] → 3 Sodium [cytosol] + phosphate [cytosol]. PIt7ir, periplasmatic, no gene assigned.
- phosphate [extracellular space] ⇌ phosphate [periplasm]. hydrogenphosphate diffusion extracellular to periplasm, no gene assigned.
- (R)-Pantothenate [extracellular space] ⇌ (R)-Pantothenate [periplasm]. (R)-Pantothenate diffusion extracellular to periplasm, no gene assigned.
- Sodium [periplasm] + (R)-Pantothenate [periplasm] → Sodium [cytosol] + (R)-Pantothenate [cytosol]. Pantothenate sodium symporter, periplasmatic, no gene assigned.
- H+ [cytosol] + Propionate [cytosol] ⇌ H+ [periplasm] + Propionate [periplasm]. Propionate transport via proton symport reversible, periplasmatic, no gene assigned.
- Propionate [extracellular space] ⇌ Propionate [periplasm]. propionate diffusion extracellular to periplasm, no gene assigned.
- L-proline [extracellular space] ⇌ L-proline [periplasm]. L-proline diffusion extracellular to periplasm, no gene assigned.
- ATP [cytosol] + H2O [cytosol] + L-proline [periplasm] → ADP [cytosol] + H+ [cytosol] + phosphate [cytosol] + L-proline [cytosol]. L-proline transport via ABC system, periplasmatic, no gene assigned.
- Sodium [periplasm] + L-proline [periplasm] ⇌ Sodium [cytosol] + L-proline [cytosol]. proline transporter, periplasmatic, no gene assigned.
- Putrescine [extracellular space] ⇌ Putrescine [periplasm]. Putrescine diffusion extracellular to periplasm, no gene assigned.
- ATP [cytosol] + H2O [cytosol] + Putrescine [periplasm] → ADP [cytosol] + H+ [cytosol] + phosphate [cytosol] + Putrescine [cytosol]. Putrescine-ABC transport, periplasmatic (EC 3.6.3.31), no gene assigned.
- Pyruvate [extracellular space] ⇌ Pyruvate [periplasm]. pyruvate diffusion extracellular to periplasm, no gene assigned.
- D-ribose [extracellular space] ⇌ D-ribose [periplasm]. D-ribose diffusion extracellular to periplasm, no gene assigned.
- ATP [cytosol] + H2O [cytosol] + D-ribose [periplasm] → ADP [cytosol] + H+ [cytosol] + phosphate [cytosol] + D-ribose [cytosol]. D-ribose transport via ABC system, periplasmatic (EC 3.6.3.17), no gene assigned.
- ATP [cytosol] + H2O [cytosol] + D-ribose [cytosol] → ADP [cytosol] + H+ [cytosol] + phosphate [cytosol] + D-ribose [periplasm]. D-ribose transport out via ABC system, periplasmatic, no gene assigned.
- L-serine [extracellular space] ⇌ L-serine [periplasm]. L-serine diffusion extracellular to periplasm, no gene assigned.
- H+ [periplasm] + L-serine [periplasm] ⇌ H+ [cytosol] + L-serine [cytosol]. L-serine reversible transport via proton symport, periplasmatic, no gene assigned.
- sulfate [extracellular space] ⇌ sulfate [periplasm]. sulfate diffusion extracellular to periplasm, no gene assigned.
- H+ [periplasm] + sulfate [periplasm] ⇌ H+ [cytosol] + sulfate [cytosol]. sulfate transport in via proton symport, periplasmatic, no gene assigned.
- Spermidine [extracellular space] ⇌ Spermidine [periplasm]. Spermidine diffusion extracellular to periplasm, no gene assigned.
- ATP [cytosol] + H2O [cytosol] + Spermidine [periplasm] → ADP [cytosol] + H+ [cytosol] + phosphate [cytosol] + Spermidine [cytosol]. spermidine transport via ABC system, periplasmatic (EC 3.6.3.31), no gene assigned.
- Succinate [extracellular space] ⇌ Succinate [periplasm]. Succinate diffusion extracellular to periplasm, no gene assigned.
- H+ [periplasm] + Succinate [periplasm] ⇌ H+ [cytosol] + Succinate [cytosol]. succinate transport via proton symport, periplasmatic, no gene assigned.
- Thiamin [extracellular space] ⇌ Thiamin [periplasm]. Thiamin diffusion extracellular to periplasm, no gene assigned.
- ATP [cytosol] + H2O [cytosol] + Thiamin [periplasm] → ADP [cytosol] + H+ [cytosol] + phosphate [cytosol] + Thiamin [cytosol]. thiamine transport via ABC system, periplasmatic, no gene assigned.
- H+ [cytosol] + Thiamin [periplasm] ⇌ H+ [periplasm] + Thiamin [cytosol]. Thiamine Transport in via Proton Antiport, periplasmatic, no gene assigned.
- L-threonine [extracellular space] ⇌ L-threonine [periplasm]. L-threonine diffusion extracellular to periplasm, no gene assigned.
- H+ [periplasm] + L-threonine [periplasm] ⇌ H+ [cytosol] + L-threonine [cytosol]. L-threonine reversible transport via proton symport, periplasmatic, no gene assigned.
- Thymidine [extracellular space] ⇌ Thymidine [periplasm]. Thymidine diffusion extracellular to periplasm, no gene assigned.
- H+ [periplasm] + Thymidine [periplasm] ⇌ H+ [cytosol] + Thymidine [cytosol]. Thymidine Transport in via Proton Symport Reversible, periplasmatic, no gene assigned.
- L-tryptophan [extracellular space] ⇌ L-tryptophan [periplasm]. L-tryptophan diffusion extracellular to periplasm, no gene assigned.
- H+ [periplasm] + L-tryptophan [periplasm] ⇌ H+ [cytosol] + L-tryptophan [cytosol]. L-tryptophan reversible transport via proton symport, periplasmatic, no gene assigned.
- tetradecanoate (n-C14:0) [extracellular space] ⇌ tetradecanoate (n-C14:0) [periplasm]. tetradecanoate (n-C14:0) diffusion extracellular to periplasm, no gene assigned.
- tetradecanoate (n-C14:0) [periplasm] ⇌ tetradecanoate (n-C14:0) [cytosol]. Tetradecanoate (Transport), periplasmatic, no gene assigned.
- L-tyrosine [extracellular space] ⇌ L-tyrosine [periplasm]. L-tyrosine diffusion extracellular to periplasm, no gene assigned.
- H+ [periplasm] + L-tyrosine [periplasm] ⇌ H+ [cytosol] + L-tyrosine [cytosol]. L-tyrosine reversible transport via proton symport, periplasmatic, no gene assigned.
- uracil [extracellular space] ⇌ uracil [periplasm]. uracil diffusion extracellular to periplasm, no gene assigned.
- H+ [periplasm] + uracil [periplasm] → H+ [cytosol] + uracil [cytosol]. uracil transport in via proton symport, periplasmatic, no gene assigned.
- Uridine [extracellular space] ⇌ Uridine [periplasm]. Uridine diffusion extracellular to periplasm, no gene assigned.
- H+ [periplasm] + Uridine [periplasm] ⇌ H+ [cytosol] + Uridine [cytosol]. Uridine Transport in via Proton Symport Reversible, periplasmatic, no gene assigned.
- L-valine [extracellular space] ⇌ L-valine [periplasm]. L-valine diffusion extracellular to periplasm, no gene assigned.
- ATP [cytosol] + H2O [cytosol] + L-valine [periplasm] → ADP [cytosol] + H+ [cytosol] + phosphate [cytosol] + L-valine [cytosol]. L-valine transport via ABC system, periplasmatic, no gene assigned.
- H+ [periplasm] + L-valine [periplasm] ⇌ H+ [cytosol] + L-valine [cytosol]. L-valine reversible transport via proton symport, periplasmatic, no gene assigned.
- Zinc [extracellular space] ⇌ Zinc [periplasm]. Zinc diffusion extracellular to periplasm, no gene assigned.
- ATP [cytosol] + H2O [cytosol] + Zinc [periplasm] → ADP [cytosol] + H+ [cytosol] + phosphate [cytosol] + Zinc [cytosol]. zinc transport via ABC system, periplasmatic (EC 3.6.3.5), no gene assigned.

Subsystem: Transport, periplasmatic